One subsystem of Model Exported from COBRA Toolbox (emilpaulitz/PCM), a genome-scale metabolic model of an organism or community that the file does not name: 10 reactions and 2 genes.

reaction | equation | compartment | EC | gene rule | PMID
UTP:alpha-D-galactose-1-phosphate uridylyltransferase | Uridine triphosphate + alpha-D-Galactose 1-phosphate + 0.448197 prot_standard -> Diphosphate, Pyrophosphate + UDP-alpha-D-galactose + H+, proton | chloroplast | 2.7.7.10, 2.7.7.64 | - | -
UTP:alpha-D-galactose-1-phosphate uridylyltransferase (reversible) | Diphosphate, Pyrophosphate + UDP-alpha-D-galactose + H+, proton + 0.448197 prot_standard -> Uridine triphosphate + alpha-D-Galactose 1-phosphate | chloroplast | 2.7.7.10, 2.7.7.64 | - | -
UDPG pyrophosphorylase | Uridine triphosphate + H+, proton + Glucose 1-phosphate + 0.0365105 prot_G00680 -> Diphosphate, Pyrophosphate + UDP-Glucose | chloroplast | 2.7.7.9 | ATAre_1_3G51000 | -
UDPG pyrophosphorylase (reversible) | Diphosphate, Pyrophosphate + UDP-Glucose + 0.0365105 prot_G00680 -> Uridine triphosphate + H+, proton + Glucose 1-phosphate | chloroplast | 2.7.7.9 | ATAre_1_3G51000 | -
UDP-glucose:alpha-D-galactose-1-phosphate uridylyltransferase (reversible) | UDP-alpha-D-galactose + 2 H+, proton + Glucose 1-phosphate + 0.448197 prot_standard -> UDP-Glucose + alpha-D-Galactose 1-phosphate | chloroplast | 2.7.7.12 | - | -
UDP-glucose:alpha-D-galactose-1-phosphate uridylyltransferase | UDP-Glucose + alpha-D-Galactose 1-phosphate + 0.448197 prot_standard -> UDP-alpha-D-galactose + 2 H+, proton + Glucose 1-phosphate | chloroplast | 2.7.7.12 | - | -
UDPG epimerase (reversible) | UDP-alpha-D-galactose + 0.177315 prot_G00640 -> UDP-Glucose | chloroplast | 5.1.3.2 | ATAre_1_2G37300 | -
UDPG epimerase | UDP-Glucose + 0.177315 prot_G00640 -> UDP-alpha-D-galactose | chloroplast | 5.1.3.2 | ATAre_1_2G37300 | -
ATP:alpha-D-galactose 1-phosphotransferase | Adenosine 5-triphosphate + H+, proton + alpha-D-Galactose + 0.448197 prot_standard -> Adenosine 5-diphosphate + alpha-D-Galactose 1-phosphate | chloroplast | 2.7.1.6 | - | -
ATP:alpha-D-galactose 1-phosphotransferase (reversible) | Adenosine 5-diphosphate + alpha-D-Galactose 1-phosphate + 0.448197 prot_standard -> Adenosine 5-triphosphate + H+, proton + alpha-D-Galactose | chloroplast | 2.7.1.6 | - | -

Genes: ATAre_1_2G37300, ATAre_1_3G51000

Subsystem: MetaCyc:stachyose degradation